AGORA2 Escherichia coli DEC7D: Drug metabolism
Organism: Escherichia coli DEC7D
186 reactions and 4 genes.

reaction | equation | compartment | EC | gene rule | PMID
1HIBUP_S_GLCAASE: 1-hydroxy S-ibuprofen beta-glucuronidase | 1-hydroxy S-ibuprofen-glucuronide + H2O => 1-hydroxy S-ibuprofen + D-glucuronate + H+ | cytosol | - | 868168.3.1928_56.peg | -
1HMDGLUC_GLCAASE: 1-OH-midazolam-glucuronide beta-glucuronidase | 1-OH-midazolam-glucuronide + H2O => 1-OH-midazolam + D-glucuronate | cytosol | - | 868168.3.1928_56.peg | -
2HATVACIDGLUC_GLCAASE: 2-hydroxy-atorvastatin-acyl-glucuronide beta-glucuronidase | 2-hydroxy-atorvastatin-acyl-glucuronide + H2O => 2-hydroxy-atorvastatin-acid / ortho-hydroxy-atorvastatin acid + D-glucuronate + H+ | cytosol | - | 868168.3.1928_56.peg | -
2HATVLACGLUC_GLCAASE: 2-hydroxy-atorvastatin-lactone-glucuronide beta-glucuronidase | 2-hydroxy-atorvastatin-lactone-glucuronide + H2O => 2-hydroxy-atorvastatin-lactone / ortho-hydroxy-atorvastatin lactone + D-glucuronate | cytosol | - | 868168.3.1928_56.peg | -
2HIBUP_S_GLCAASE: 2-hydroxy-S-ibuprofen beta-glucuronidase | 2-hydroxy S-ibuprofen-glucuronide + H2O => 2-hydroxy-S-ibuprofen + D-glucuronate + H+ | cytosol | - | 868168.3.1928_56.peg | -
2OH_CBZ_GLC_GLCAASE: 2-Hydroxy Carbamazepine Glucuronide beta-glucuronidase | 2-Hydroxy Carbamazepine Glucuronide + H2O => 2-Hydroxycarbamazepine + D-glucuronate | cytosol | - | 868168.3.1928_56.peg | -
2OH_MTZ_GLC_GLCAASE: 2-Hydroxymetronidazole Glucuronide beta-glucuronidase | 2-Hydroxymetronidazole Glucuronide + H2O => 2-Hydroxymetronidazole + D-glucuronate | cytosol | - | 868168.3.1928_56.peg | -
3HIBUP_S_GLCAASE: 3-hydroxy S-ibuprofen beta-glucuronidase | 3-hydroxy S-ibuprofen-glucuronide + H2O => 3-hydroxy S-ibuprofen + D-glucuronate + H+ | cytosol | - | 868168.3.1928_56.peg | -
3OH_CBZ_GLC_GLCAASE: 3-Hydroxy Carbamazepine Glucuronide beta-glucuronidase | 3-Hydroxy Carbamazepine Glucuronide + H2O => 3-Hydroxycarbamazepine + D-glucuronate | cytosol | - | 868168.3.1928_56.peg | -
3OH_DLOR_GLC_GLCAASE: 3-Hydroxydesloratadine Glucuronide beta-glucuronidase | 3-Hydroxydesloratadine Glucuronide + H2O => 3-Hydroxydesloratadine + D-glucuronate | cytosol | - | 868168.3.1928_56.peg | -
3OH_MDEA_GLC_GLCAASE: 3-Hydroxy N-Desethylamiodarone Glucuronide (3-Hydroxy_MDEA_Glc) (M15) beta-glucuronidase | 3-Hydroxy N-Desethylamiodarone Glucuronide (3-Hydroxy_MDEA_Glc) (M15) + H2O => 3-Hydroxy N-Desethylamiodarone (3-Hydroxy_MDEA) (M8) + D-glucuronate | cytosol | - | 868168.3.1928_56.peg | -
3OH_MXN_GLC_GLCAASE: 3-Hydroxymorphinan O-Glucuronide beta-glucuronidase | 3-Hydroxymorphinan O-Glucuronide + H2O => 3-Hydroxymorphinan + D-glucuronate | cytosol | - | 868168.3.1928_56.peg | -
4DH_TPNO_1GLC_GLCAASE: 4-Dehydroxytempol 1-O-Glucuronide beta-glucuronidase | 4-Dehydroxytempol 1-O-Glucuronide + H2O => 4-Dehydroxytempol + D-glucuronate + H+ | cytosol | - | 868168.3.1928_56.peg | -
4HMDGLUC_GLCAASE: 4-OH-midazolam-glucuronide beta-glucuronidase | 4-OH-midazolam-glucuronide + H2O => 4-OH-midazolam + D-glucuronate | cytosol | - | 868168.3.1928_56.peg | -
4OH_DCF_GLC_GLCAASE: 4-Hydroxydiclofenac Glucuronide beta-glucuronidase | 4-Hydroxydiclofenac Glucuronide + H2O => 4-Hydroxydiclofenac + D-glucuronate + H+ | cytosol | - | 868168.3.1928_56.peg | -
4OH_KP_GLC_GLCAASE: 4-Hydroxybenzyl Ketoprofen Glucuronide beta-glucuronidase | 4-Hydroxybenzyl Ketoprofen Glucuronide + H2O => 4-Hydroxybenzyl Ketoprofen + D-glucuronate + H+ | cytosol | - | 868168.3.1928_56.peg | -
4OH_LEVOLE_GLC_GLCAASE: 4-Hydroxy Levamisole Glucuronide beta-glucuronidase | 4-Hydroxy Levamisole Glucuronide + H2O => 4-Hydroxy Levamisole (M1) + D-glucuronate | cytosol | - | 868168.3.1928_56.peg | -
4OH_METH_GLC_GLCAASE: 4-Hydroxymethamphetamine Glucuronide beta-glucuronidase | 4-Hydroxymethamphetamine Glucuronide + H2O => 4-Hydroxymethamphetamine + D-glucuronate + H+ | cytosol | - | 868168.3.1928_56.peg | -
4OH_PROPL_GLC_GLCAASE: 4-Hydroxypropranolol Glucuronide beta-glucuronidase | 4-Hydroxypropranolol Glucuronide + H2O => 4-Hydroxypropanolol + D-glucuronate | cytosol | - | 868168.3.1928_56.peg | -
4OH_TRZ_GLC_GLCAASE: 4-Hydroxy Triazolam Glucuronide beta-glucuronidase | 4-Hydroxy Triazolam Glucuronide + H2O => 4-Hydroxytriazolam + D-glucuronate | cytosol | - | 868168.3.1928_56.peg | -
4OH_VCZ_GLC_GLCAASE: 4-Hydroxyvoriconazole Glucuronide beta-glucuronidase | 4-Hydroxyvoriconazole Glucuronide + H2O => 4-Hydroxyvoriconazole + D-glucuronate + H+ | cytosol | - | 868168.3.1928_56.peg | -
56DFURADH: Dihydrouracil Dehydrogenase (NADP) (5,6-dihydro-fluorouracil) | 5,6-Dihydro-5-fluorouracil + NADP+ <=> 5-Fluorouracil + H+ + NADPH | cytosol | - | 868168.3.2559_36.peg | -
5OHFVSGLU_GLCAASE: 5-hydroxy-fluvastatin-glucuronide beta-glucuronidase | 5-hydroxy-fluvastatin-glucuronide + H2O => 5-hydroxy-fluvastatin + D-glucuronate | cytosol | - | 868168.3.1928_56.peg | -
5OH_SULFP_GLC_GLCAASE: 5-Hydroxy-Sulfapyridine-O-Glucuronide beta-glucuronidase | 5-Hydroxy-Sulfapyridine-O-Glucuronide + H2O => 5-Hydroxy-Sulfapyridine + D-glucuronate + H+ | cytosol | - | 868168.3.1928_56.peg | -
6BHGLZGLC_GLCAASE: 6-beta-OH-gliclazide-glucuronide beta-glucuronidase | 6-beta-OH-gliclazide-glucuronide + H2O => 6-beta-OH-gliclazide + D-glucuronate | cytosol | - | 868168.3.1928_56.peg | -
6OHFVSGLU_GLCAASE: 6-hydroxy-fluvastatin-glucuronide beta-glucuronidase | 6-hydroxy-fluvastatin-glucuronide + H2O => 6-hydroxy-fluvastatin + D-glucuronate | cytosol | - | 868168.3.1928_56.peg | -
7BHGLZ_GLCAASE: 7-beta-OH-gliclazide beta-glucuronidase | 7-beta-OH-gliclazide-glucuronide + H2O => 7-beta-OH-gliclazide + D-glucuronate | cytosol | - | 868168.3.1928_56.peg | -
7OH_EFV_GLC_GLCAASE: 7-hydroxy-Efavirenz Glucuronide beta-glucuronidase | 7-hydroxy-Efavirenz Glucuronide + H2O => 7-hydroxy-Efavirenz + D-glucuronate + H+ | cytosol | - | 868168.3.1928_56.peg | -
814DIOH_EFV_GLC_GLCAASE: 8 14-Dihydroxyefavirenz Glucuronide beta-glucuronidase | 8,14-Dihydroxyefavirenz Glucuronide + H2O => 8,14-Dihydroxyefavirenz + D-glucuronate + H+ | cytosol | - | 868168.3.1928_56.peg | -
8OH_EFV_GLC_GLCAASE: 8-hydroxy-Efavirenz Glucuronide beta-glucuronidase | 8-hydroxy-Efavirenz Glucuronide + H2O => 8-hydroxy-Efavirenz + D-glucuronate + H+ | cytosol | - | 868168.3.1928_56.peg | -
AC5ASAc: 5-aminosalicylic acid acetylation | 5-Aminosalicylic Acid (Mesalamine) + Acetyl-CoA => N-Acetyl-5-Aminosalicylic Acid + CoA | cytosol | - | 868168.3.1738_48.peg | -
ACMPGLU_GLCAASE: Acetaminophen glucuronide beta-glucuronidase | Acetaminophen glucuronide + H2O => acetaminophen/ paracetamol + D-glucuronate | cytosol | - | 868168.3.1928_56.peg | -
ACMP_GLC_GLCAASE: Acetaminophen Glucuronide beta-glucuronidase | Acetaminophen Glucuronide + H2O => acetaminophen/ paracetamol + D-glucuronate | cytosol | - | 868168.3.1928_56.peg | -
AC_AMN_B_GLY_GLC_GLCAASE: Acetyl 4-Aminobenzoylglycine Glucuronide beta-glucuronidase | Acetyl 4-Aminobenzoylglycine Glucuronide + H2O => Acetyl 4-Aminobenzoylglycine + D-glucuronate | cytosol | - | 868168.3.1928_56.peg | -
ALKP_R788epp: Glycerone Phosphate Phosphohydrolase (Fostamatinib), periplasmatic | O2 [periplasm] + R788 (Fostamatinib) [periplasm] => CO2 [periplasm] + H+ [cytosol] + phosphate [cytosol] + R406 [periplasm] | several | - | - | -
ALPZ_4OH_GLC_GLCAASE: 4-Hydroxyalprazolam Glucuronide beta-glucuronidase | 4-Hydroxyalprazolam Glucuronide + H2O => 4-Hydroxyalprazolam + D-glucuronate | cytosol | - | 868168.3.1928_56.peg | -
ALPZ_AOH_GLC_GLCAASE: Alpha-Hydroxyalprazolam Glucuronide beta-glucuronidase | Alpha-Hydroxyalprazolam Glucuronide + H2O => Alpha-Hydroxyalprazolam + D-glucuronate | cytosol | - | 868168.3.1928_56.peg | -
AM14_GLC_GLCAASE: Desmethylalfentanil Glucuronide (AM14 Glucuronide) beta-glucuronidase | Desmethylalfentanil Glucuronide (AM14 Glucuronide) + H2O => Desmethylalfentanil (AM14) + D-glucuronate + H+ | cytosol | - | 868168.3.1928_56.peg | -
AM1CGLC_GLCAASE: AM1c-glucuronide (cyclosporine) beta-glucuronidase | AM1c-glucuronide (cyclosporine) + H2O => AM1c (cyclosporine) + D-glucuronate | cytosol | - | 868168.3.1928_56.peg | -
AM5_GLC_GLCAASE: N-(4-Hydroxyphenyl)Propanamide Glucuronide (AM5 Glucuronide) beta-glucuronidase | N-(4-Hydroxyphenyl)Propanamide Glucuronide (AM5 Glucuronide) + H2O => N-(4-Hydroxyphenyl)Propanamide (AM5) + D-glucuronate + H+ | cytosol | - | 868168.3.1928_56.peg | -
AM6_GLC_GLCAASE: Desmethylnoralfentanil Glucuronide (AM6 Glucuronide) beta-glucuronidase | Desmethylnoralfentanil Glucuronide (AM6 Glucuronide) + H2O => Desmethylnoralfentanil (AM6) + D-glucuronate + H+ | cytosol | - | 868168.3.1928_56.peg | -
AMIO_C_GLC_GLCAASE: Carboxylamiodarone Glucuronide (M19) beta-glucuronidase | Carboxylamiodarone Glucuronide (M19) + H2O => Carboxylamiodarone (M12) + D-glucuronate + H+ | cytosol | - | 868168.3.1928_56.peg | -
AMIO_GLC_GLCAASE: Amiodarone Glucuronide (M16) beta-glucuronidase | Amiodarone Glucuronide (M16) + H2O => Amiodarone + D-glucuronate + H+ | cytosol | - | 868168.3.1928_56.peg | -
AMNTD_M6_GLC_GLCAASE: Amantadine M6 Glucuronide beta-glucuronidase | Amantadine M6 Glucuronide + H2O => Oxidation Product Of M3 M6 + D-glucuronate | cytosol | - | 868168.3.1928_56.peg | -
AMN_B_GLY_GLC_GLCAASE: 4-Aminobenzoylglycine Glucuronide beta-glucuronidase | 4-Aminobenzoylglycine Glucuronide + H2O => 4-Aminobenzoylglycine + D-glucuronate | cytosol | - | 868168.3.1928_56.peg | -
ATVACYLGLUC_GLCAASE: atorvastatin-acyl-glucuronide / G2 beta-glucuronidase | atorvastatin-acyl-glucuronide / G2 => atorvastatin-lactone + D-glucuronate | cytosol | - | 868168.3.1928_56.peg | -
ATVETHGLUC_GLCAASE: atorvastatin-ether-glucuronide -G1 beta-glucuronidase | atorvastatin-ether-glucuronide -G1 + 2 H2O => atorvastatin-acid + 2 D-glucuronate | cytosol | - | 868168.3.1928_56.peg | -
ATVLACGLUC_GLCAASE: atorvastatin-lactone-ether-glucuronide / G3 beta-glucuronidase | atorvastatin-lactone-ether-glucuronide / G3 + H2O => atorvastatin-lactone + D-glucuronate | cytosol | - | 868168.3.1928_56.peg | -
BHPM_GLC_GLCAASE: Bis-(P-Hydroxy-Phenyl)-Pyridyl-2-Methane Glucuronide beta-glucuronidase | Bis-(P-Hydroxy-Phenyl)-Pyridyl-2-Methane Glucuronide + H2O => (Bis-(P-Hydroxyphenyl)-Pyridyl-2-Methane + D-glucuronate + H+ | cytosol | - | 868168.3.1928_56.peg | -
BILR_M10_GLCAASE: BILR M10 beta-glucuronidase | BILR M10 + H2O => BILR 355 + D-glucuronate + H+ | cytosol | - | 868168.3.1928_56.peg | -
BILR_M12_GLCAASE: BILR M12 beta-glucuronidase | BILR M12 + H2O => BILR M7 + D-glucuronate + H+ | cytosol | - | 868168.3.1928_56.peg | -
BILR_M15_GLCAASE: BILR M15 beta-glucuronidase | BILR M15 + H2O => BILR M14 + D-glucuronate + H+ | cytosol | - | 868168.3.1928_56.peg | -
BILR_M16_GLCAASE: BILR M16 beta-glucuronidase | BILR M16 + H2O => BILR 355 + D-glucuronate + H+ | cytosol | - | 868168.3.1928_56.peg | -
BSN_GLC_GLCAASE: Bosentan Glucuronide beta-glucuronidase | Bosentan Glucuronide + H2O => Bosentan + D-glucuronate + H+ | cytosol | - | 868168.3.1928_56.peg | -
BZ_GLC_GLCAASE: Benzoic Acid Glucuronide beta-glucuronidase | Benzoic Acid Glucuronide + H2O => benzoate + D-glucuronate + H+ | cytosol | - | 868168.3.1928_56.peg | -
CAP_NRepp: Chloramphenicol Microbiota nitroreduction, periplasmatic | Chloramphenicol [periplasm] + H+ [cytosol] + NADPH [cytosol] <=> H2O [cytosol] + NADP+ [cytosol] + Nitrosochloramphenicol [periplasm] | several | - | - | -
CARIBUP_S_GLCAASE: S-carboxy ibuprofen beta-glucuronidase | S-carboxy ibuprofen glucuronide + H2O => S-carboxy ibuprofen + D-glucuronate + H+ | cytosol | - | 868168.3.1928_56.peg | -
CBZ_GLC_GLCAASE: Carbamazepine Glucuronide beta-glucuronidase | Carbamazepine Glucuronide + H2O => Carbamazepine + D-glucuronate | cytosol | - | 868168.3.1928_56.peg | -
CCOuqpp: Cytochrome Cbb3 oxidase (Ubiquinol), periplasmatic | 4 H+ [cytosol] + 0.5 O2 [cytosol] + Ubiquinol-8 [cytosol] => H2O [cytosol] + 4 H+ [periplasm] + Ubiquinone-8 [cytosol] | several | - | - | -
CD6168_GLC_GLCAASE: CD6168 Glucuronide beta-glucuronidase | CD6168 Glucuronide + H2O => CD6168 + D-glucuronate + 2 H+ | cytosol | - | 868168.3.1928_56.peg | -
CHLPHNCL_GLC_GLCAASE: Chloramphenicol 3-Glucuronide beta-glucuronidase | Chloramphenicol 3-Glucuronide + H2O => Chloramphenicol + D-glucuronate | cytosol | - | 868168.3.1928_56.peg | -
CLCXB_C_GLC_GLCAASE: Carboxycelecoxib Glucuronide beta-glucuronidase | Carboxycelecoxib Glucuronide + H2O => Carboxycelecoxib + D-glucuronate + H+ | cytosol | - | 868168.3.1928_56.peg | -
CLCXB_GLC_GLCAASE: Celecoxib Glucuronide beta-glucuronidase | Celecoxib Glucuronide + H2O => Celecoxib + D-glucuronate | cytosol | - | 868168.3.1928_56.peg | -
CLOBI_GLC_GLCAASE: Clopidogrel Acyl-Beta-D-Glucuronide beta-glucuronidase | Clopidogrel Acyl-Beta-D-Glucuronide + H2O => Clopidogrel Carboxylic Acid + D-glucuronate | cytosol | - | 868168.3.1928_56.peg | -
CVM1GLUC_GLCAASE: cerivastatin-M1-glucuronide beta-glucuronidase | cerivastatin-M1-glucuronide + H2O => cerivastatin-M1 + D-glucuronate | cytosol | - | 868168.3.1928_56.peg | -
CVM23GLUC_GLCAASE: cerivastatin-M23-glucuronide beta-glucuronidase | cerivastatin-M23-glucuronide + H2O => cerivastatin-M23 + D-glucuronate | cytosol | - | 868168.3.1928_56.peg | -
CZP_NRepp: Clonazepam Microbiota nitroreduction, periplasmatic | Clonazepam [periplasm] + 3 H+ [cytosol] + 3 NADPH [cytosol] <=> 7-Aminoclonazepam [periplasm] + 2 H2O [cytosol] + 3 NADP+ [cytosol] | several | - | - | -
DAA_GLC_GLCAASE: Deaminated Amiodarone Glucuronide (M14) beta-glucuronidase | Deaminated Amiodarone Glucuronide (M14) + H2O => Deaminated Amiodarone (M5) + D-glucuronate | cytosol | - | 868168.3.1928_56.peg | -
DCF_GLC_GLCAASE: Diclofenac Acyl Glucuronide beta-glucuronidase | Diclofenac Acyl Glucuronide + H2O => Diclofenac + D-glucuronate + H+ | cytosol | - | 868168.3.1928_56.peg | -
DDEA_GLC_GLCAASE: Di-N-Desethylamiodarone Glucuronide Conjugate (DDEA_Glc) beta-glucuronidase | Di-N-Desethylamiodarone Glucuronide Conjugate (DDEA_Glc) + H2O => Di-N-Desethylamiodarone (DDEA) + D-glucuronate | cytosol | - | 868168.3.1928_56.peg | -
DES_ASTZL_GLC_GLCAASE: Desmethylastemozole Glucuronide beta-glucuronidase | Desmethylastemozole Glucuronide + H2O => Desmethylastemizole + D-glucuronate | cytosol | - | 868168.3.1928_56.peg | -
DIGOXIN_GLC_GLCAASE: Digoxin 16-Glucuronide beta-glucuronidase | Digoxin 16-Glucuronide + H2O => Digoxin + D-glucuronate + H+ | cytosol | - | 868168.3.1928_56.peg | -
DLB_GLC_GLCAASE: Deleobuvir Glucuronide beta-glucuronidase | Deleobuvir Glucuronide + H2O => Deleobuvir + D-glucuronate + 2 H+ | cytosol | - | 868168.3.1928_56.peg | -
DNPZ_M11_GLCAASE: Donepezil Metabolite M11 beta-glucuronidase | Donepezil Metabolite M11 + H2O => 6-O-Desmethyldonepezil + D-glucuronate | cytosol | - | 868168.3.1928_56.peg | -
DNPZ_M12_GLCAASE: Donepezil Metabolite M12 beta-glucuronidase | Donepezil Metabolite M12 + H2O => 5-O-Desmethyl Donepezil + D-glucuronate | cytosol | - | 868168.3.1928_56.peg | -
DNPZ_M13_GLCAASE: Donepezil Metabolite M13 beta-glucuronidase | Donepezil Metabolite M13 + H2O => Donepezil Metabolite M9 + D-glucuronate | cytosol | - | 868168.3.1928_56.peg | -
DNPZ_M14_GLCAASE: Donepezil Metabolite M14 beta-glucuronidase | Donepezil Metabolite M14 + H2O => Donepezil Metabolite M9 + D-glucuronate | cytosol | - | 868168.3.1928_56.peg | -
DOH_ETR_GLC_GLCAASE: Etravarine Dihydroxylated Glucuronide beta-glucuronidase | Etravarine Dihydroxylated Glucuronide + H2O => Etravarine Dihydroxylated (M4, M5, M6) + D-glucuronate + H+ | cytosol | - | 868168.3.1928_56.peg | -
DOH_VCZ_GLC_GLCAASE: Dihydroxyvoriconazole Glucuronide beta-glucuronidase | Dihydroxyvoriconazole Glucuronide + H2O => Dihydroxyvoriconazole + D-glucuronate + H+ | cytosol | - | 868168.3.1928_56.peg | -
DXO_GLC_GLCAASE: Dextrorphan O-Glucuronide beta-glucuronidase | Dextrorphan O-Glucuronide + H2O => Dextrorphan + D-glucuronate + H+ | cytosol | - | 868168.3.1928_56.peg | -
EFV_GLC_GLCAASE: Efavirenz Glucuronide beta-glucuronidase | Efavirenz Glucuronide + H2O => Efavirenz + D-glucuronate + H+ | cytosol | - | 868168.3.1928_56.peg | -
ELTR_GLC_GLCAASE: Eltrombopag Glucuronide (M2) beta-glucuronidase | Eltrombopag Glucuronide (M2) + H2O => Eltrombopag + D-glucuronate + H+ | cytosol | - | 868168.3.1928_56.peg | -
ELTR_M4_GLCAASE: Eltrombopag M4 (Glucuronide Conjugate) beta-glucuronidase | Eltrombopag M4 (Glucuronide Conjugate) + H2O => D-glucuronate + H+ + Sb_Y (Intermediate Of M4) | cytosol | - | 868168.3.1928_56.peg | -
ESTRADIOLGLC_GLCAASE: Estradiol-17-glucuronide beta-glucuronidase | 17beta-estradiol 3-glucosiduronic acid + H2O => Estradiol c + D-glucuronate + H+ | cytosol | - | 868168.3.1928_56.peg | -
ESTRIOLGLC_GLCAASE: Estriol-16-glucuronide beta-glucuronidase | 16-Glucuronide-estriol + H2O => Estriol c + D-glucuronate + H+ | cytosol | - | 868168.3.1928_56.peg | -
ESTRONEGLC_GLCAASE: Estrone-3-glucuronide beta-glucuronidase | estrone 3-glucosiduronic acid + H2O => Estrone cytosol + D-glucuronate + H+ | cytosol | - | 868168.3.1928_56.peg | -
EZTMB_GLC_GLCAASE: Ezetimibe Glucuronide beta-glucuronidase | Ezetimibe Glucuronide + H2O => Ezetimibe + D-glucuronate | cytosol | - | 868168.3.1928_56.peg | -
FCSND: Cytosine Deaminase (5-Fluorocytosine) | 5-Fluorocytosine + H2O + H+ => 5-Fluorouracil + Ammonium | cytosol | - | 868168.3.573.peg | -
FCSNDepp: Cytosine Deaminase (5-Fluorocytosine), periplasmatic | 5-Fluorocytosine + H2O + H+ => 5-Fluorouracil + Ammonium | periplasm | - | - | -
FVSGLUC_GLCAASE: fluvstatin-glucuronide beta-glucuronidase | fluvstatin-glucuronide + H2O => fluvastatin + D-glucuronate | cytosol | - | 868168.3.1928_56.peg | -
FVSTETGLU_GLCAASE: des-isopropyl-dihydro-fluvastatin-tetranor-glucuronide beta-glucuronidase | des-isopropyl-dihydro-fluvastatin-tetranor-glucuronide + H2O => des-isopropyl-dihydro-fluvastatin-tetranor + D-glucuronate | cytosol | - | 868168.3.1928_56.peg | -
GCHOLBHSepp: Glycocholate hydrolysis by bile salt hydrolase (EC 3.5.1.24), periplasmatic | glycocholate + H2O => Cholate + Glycine + H+ | periplasm | - | - | -
GLTMN_GLC_GLCAASE: Galantamine Glucuronide beta-glucuronidase | Galantamine Glucuronide + H2O => D-glucuronate + Galantamine | cytosol | - | 868168.3.1928_56.peg | -
GMFL_GLC_GLCAASE: Gemfibrozil 1-O-Beta-Glucuronide beta-glucuronidase | Gemfibrozil 1-O-Beta-Glucuronide + H2O => D-glucuronate + Gemfibrozil + H+ | cytosol | - | 868168.3.1928_56.peg | -
GMFL_MIII_GLC_GLCAASE: M3 Glucuronide beta-glucuronidase | M3 Glucuronide + H2O => D-glucuronate + Gemfibrozil M3 (Benzoic Acid Metabolite) + H+ | cytosol | - | 868168.3.1928_56.peg | -
GMFL_MII_GLC_GLCAASE: M2 Glucuronide beta-glucuronidase | M2 Glucuronide + H2O => D-glucuronate + Gemfibrozil M2 (Benzyl Alcohol Metabolite) + H+ | cytosol | - | 868168.3.1928_56.peg | -
GMFL_MI_GLC_GLCAASE: M1 Glucuronide beta-glucuronidase | M1 Glucuronide + H2O => D-glucuronate + Gemfibrozil M1 (4-Ring Hydroxylated Metabolite) + H+ | cytosol | - | 868168.3.1928_56.peg | -
GTACMP_GLCAASE: glucuronide-thiomethyl-acetaminophen conjugate beta-glucuronidase | glucuronide-thiomethyl-acetaminophen conjugate + H2O => D-glucuronate + thiomethyl-conjugate-acetaminophen | cytosol | - | 868168.3.1928_56.peg | -
HKtpp: H+/K+ Gastric/Non-Gastric P-ATPase And ABC ATPase, periplasmatic | ATP [cytosol] + H2O [cytosol] + potassium [periplasm] => ADP [cytosol] + H+ [periplasm] + potassium [cytosol] + phosphate [cytosol] | several | 3.6.3.10, 3.6.3.12 | - | -
HST_37_DIGLC_GLCAASE: Hesperetin 3 7-Diglucuronide beta-glucuronidase | H2O + Hesperetin 3,7-Diglucuronide => D-glucuronate + Hesperetin 7-O-Glucuronide (Aglycone Of Hesperidin) | cytosol | - | 868168.3.1928_56.peg | -
HST_7_GLC_GLCAASE: Hesperetin 7-O-Glucuronide (Aglycone Of Hesperidin) beta-glucuronidase | H2O + Hesperetin 7-O-Glucuronide (Aglycone Of Hesperidin) => D-glucuronate + Hesperetin | cytosol | - | 868168.3.1928_56.peg | -
HST_37_DIGLC_GLCAASE2: Hesperetin 3 7-Diglucuronide beta-glucuronidase | H2O + Hesperetin 3,7-Diglucuronide => D-glucuronate + Hesperetin 3-O-Glucuronide (Aglycone Of Hesperidin) | cytosol | - | 868168.3.1928_56.peg | -
HST_3_GLC_GLCAASE: Hesperetin 3-O-Glucuronide (Aglycone Of Hesperidin) beta-glucuronidase | H2O + Hesperetin 3-O-Glucuronide (Aglycone Of Hesperidin) => D-glucuronate + Hesperetin | cytosol | - | 868168.3.1928_56.peg | -
HST_3GLC_7S_GLCAASE: Hesperetin 3-O-Glucuronide 7-Sulfate beta-glucuronidase | H2O + Hesperetin 3-O-Glucuronide 7-Sulfate => D-glucuronate + H+ + Hesperetin 7-O-Sulfate | cytosol | - | 868168.3.1928_56.peg | -
HST_7GLC_3S_GLCAASE: Hesperetin 7-O-Glucuronide 3-Sulfate beta-glucuronidase | H2O + Hesperetin 7-O-Glucuronide 3-Sulfate => D-glucuronate + H+ + Hesperetin 3-O-Sulfate | cytosol | - | 868168.3.1928_56.peg | -
IBUPGLUC_GLCAASE: ibuprofen acyl glucuronide beta-glucuronidase | H2O + ibuprofen acyl glucuronide => D-glucuronate + H+ + ibuprofen-S | cytosol | - | 868168.3.1928_56.peg | -
IMN_GLC_GLCAASE: Indomethacin Glucuronide beta-glucuronidase | H2O + Indomethacin Glucuronide => D-glucuronate + H+ + Indomethacin | cytosol | - | 868168.3.1928_56.peg | -
INV_M1_GLCAASE: Indanyl Glucuronide M1 beta-glucuronidase | H2O + Indanyl Glucuronide M1 => D-glucuronate + H+ + Indinavir | cytosol | - | 868168.3.1928_56.peg | -
ISNZDAc: 5-aminosalicylic acid acetylation | Acetyl-CoA + Isoniazid <=> N-Acetylisoniazid + CoA | cytosol | - | 868168.3.1738_48.peg | -
ISOSORBIDE_5MN_GLC_GLCAASE: Isosorbide 5-Mononitrate 2-Beta-D-Glucuronide beta-glucuronidase | H2O + Isosorbide 5-Mononitrate 2-Beta-D-Glucuronide => D-glucuronate + Isosorbide 5-Mononitrate | cytosol | - | 868168.3.1928_56.peg | -
KPROFEN_GLC_GLCAASE: Ketoprofen Glucuronide beta-glucuronidase | H2O + Ketoprofen Glucuronide => D-glucuronate + H+ + Ketoprofen (2-(3-Benzoylphenyl)Propionic Acid) | cytosol | - | 868168.3.1928_56.peg | -
LSTN1GLUC_GLCAASE: Losartan-N1-glucuronide beta-glucuronidase | H2O + Losartan-N1-glucuronide => D-glucuronate + H+ + Losartan | cytosol | - | 868168.3.1928_56.peg | -
LSTNM4_GLCAASE: Losartan-M4 (glucuronide derivative) beta-glucuronidase | H2O + Losartan-M4 (glucuronide derivative) => D-glucuronate + H+ + Losartan-E3174/ losartan-M6 | cytosol | - | 868168.3.1928_56.peg | -
LSTNM7_GLCAASE: Losartan-N2-glucuronide / Losartan-M7 beta-glucuronidase | H2O + Losartan-N2-glucuronide / Losartan-M7 => D-glucuronate + H+ + Losartan | cytosol | - | 868168.3.1928_56.peg | -
MDZGLC_GLCAASE: Midazolam-glucuronide beta-glucuronidase | H2O + Midazolam-Glucuronide => D-glucuronate + H+ + Midazolam | cytosol | - | 868168.3.1928_56.peg | -
MDZ_GLC_GLCAASE: Midazolam Glucuronide beta-glucuronidase | H2O + Midazolam Glucuronide => D-glucuronate + Midazolam | cytosol | - | 868168.3.1928_56.peg | -
MISO_GLC_GLCAASE: Misonidazole Glucuronide beta-glucuronidase | H2O + Misonidazole Glucuronide => D-glucuronate + Misonidazole | cytosol | - | 868168.3.1928_56.peg | -
MRPHN_3GLC_GLCAASE: Morphine 3-Glucuronide beta-glucuronidase | H2O + Morphine 3-Glucuronide => D-glucuronate + H+ + Morphine | cytosol | - | 868168.3.1928_56.peg | -
MRPHN_6GLC_GLCAASE: Morphine 6-Glucuronide beta-glucuronidase | H2O + Morphine 6-Glucuronide => D-glucuronate + H+ + Morphine | cytosol | - | 868168.3.1928_56.peg | -
MTZ_GLC_GLCAASE: Metronidazole Beta-D-Glucuronide beta-glucuronidase | H2O + Metronidazole Beta-D-Glucuronide => D-glucuronate + Metronidazole | cytosol | - | 868168.3.1928_56.peg | -
NSLDP_M5_GLC_GLCAASE: Nisoldipine (M5) Glucuronide beta-glucuronidase | H2O + Nisoldipine (M5) Glucuronide => D-glucuronate + H+ + Nisoldipine (M5) | cytosol | - | 868168.3.1928_56.peg | -
NVERP_GLC_GLCAASE: Norverapamil Glucuronide beta-glucuronidase | H2O + H+ + Norverapamil Glucuronide => D-glucuronate + Norverapamil | cytosol | - | 868168.3.1928_56.peg | -
NVERPtepp: beta-glucuronidase reaction product export Norverapamil, periplasmatic | Norverapamil [cytosol] => Norverapamil [periplasm] | several | - | - | -
NZP_NRepp: Nitrazepam Microbiota nitroreduction, periplasmatic | 3 H+ [periplasm] + 3 NADPH [cytosol] + Nitrazepam, Benzalin, Neozepam [periplasm] <=> 7-Amino Nitrozepam [periplasm] + 2 H2O [periplasm] + 3 NADP+ [cytosol] | several | - | - | -
N_OH_PHTN_GLC_GLCAASE: N-Hydroxylated Phenacetin Glucuronide beta-glucuronidase | N-Hydroxylated Phenacetin Glucuronide + H2O => N-Hydroxylated Phenacetin + D-glucuronate | cytosol | - | 868168.3.1928_56.peg | -
ODSM_EGLTMN_GLC_GLCAASE: O-Desmethylepigalantamine Glucuronide beta-glucuronidase | H2O + O-Desmethylepigalantamine Glucuronide => D-glucuronate + O-Desmethylepigalantamine | cytosol | - | 868168.3.1928_56.peg | -
ODSM_GLTMN_GLC_GLCAASE: O-Desmethylgalantamine Glucuronide beta-glucuronidase | H2O + O-Desmethylgalantamine Glucuronide => D-glucuronate + O-Desmethylgalantamine | cytosol | - | 868168.3.1928_56.peg | -
OH_ETR_GLC_GLCAASE: Etravarine Monohydroxylated Glucuronide (M7) beta-glucuronidase | H2O + Etravarine Monohydroxylated Glucuronide (M7) => D-glucuronate + H+ + Etravarine Monohydroxylated (M1, M2, M3) | cytosol | - | 868168.3.1928_56.peg | -
OH_PBL_GLC_GLCAASE: Phenobarbital O-Glucuronide beta-glucuronidase | H2O + Phenobarbital O-Glucuronide => D-glucuronate + P-Hydroxyphenobarbital | cytosol | - | 868168.3.1928_56.peg | -
PHPPA_GLC_GLCAASE: 3-(3-Hydroxyphenyl)Propionate Glucuronide beta-glucuronidase | H2O + 3-(3-Hydroxyphenyl)Propionate Glucuronide => D-glucuronate + p-hydroxyphenylpropionic acid | cytosol | - | 868168.3.1928_56.peg | -
PHTN_GLC_GLCAASE: Phenacetin Glucuronide beta-glucuronidase | H2O + Phenacetin Glucuronide => N-Hydroxylated Phenacetin + D-glucuronate | cytosol | - | 868168.3.1928_56.peg | -
PROB_GLC_GLCAASE: Probenecid Acyl Beta-D-Glucuronide beta-glucuronidase | H2O + Probenecid Acyl Beta-D-Glucuronide => D-glucuronate + H+ + Probenecid | cytosol | - | 868168.3.1928_56.peg | -
PRONT_GLC_GLCAASE: Prontosil Glucuronide beta-glucuronidase | H2O + Prontosil Glucuronide => D-glucuronate + Prontosil | cytosol | - | 868168.3.1928_56.peg | -
PROPL_GLC_GLCAASE: Propranolol Glucuronide beta-glucuronidase | H2O + Propranolol Glucuronide => D-glucuronate + Propranolol | cytosol | - | 868168.3.1928_56.peg | -
PRX_MII_GLC_GLCAASE: Paroxetine Mii Glucuronide beta-glucuronidase | H2O + Paroxetine Mii Glucuronide => D-glucuronate + H+ + Paroxetine Mii | cytosol | - | 868168.3.1928_56.peg | -
PRX_MI_GLC_GLCAASE: Paroxetine Mi Glucuronide beta-glucuronidase | H2O + Paroxetine Mi Glucuronide => D-glucuronate + H+ + Paroxetine Mi | cytosol | - | 868168.3.1928_56.peg | -
PTVSTGLUC_GLCAASE: pitavastatin-glucuronide beta-glucuronidase | 2 H2O + pitavastatin-glucuronide => 2 D-glucuronate + 2 H+ + pitavastatin | cytosol | - | 868168.3.1928_56.peg | -
PVSGLUC_GLCAASE: pravastatin glucuronide beta-glucuronidase | H2O + pravastatin glucuronide => D-glucuronate + pravastatin | cytosol | - | 868168.3.1928_56.peg | -
R406_GLC_GLCAASE: Lactam N-Glucuronide Of R406 beta-glucuronidase | H2O + Lactam N-Glucuronide Of R406 => D-glucuronate + H+ + R406 | cytosol | - | 868168.3.1928_56.peg | -
R529_GLC_GLCAASE: Glucuronide R529 beta-glucuronidase | H2O + Glucuronide R529 => D-glucuronate + H+ + R529 | cytosol | - | 868168.3.1928_56.peg | -
REGFNB_GLC_GLCAASE: Regorafenib-glucuronide beta-glucuronidase | H2O + regorafenib-N-ß-glucuronide => D-glucuronate + H+ + Regorafenib | cytosol | - | 868168.3.1928_56.peg | -
REP_GLC_GLCAASE: Repaglinide Acyl-Beta-D-Glucuronide beta-glucuronidase | H2O + Repaglinide Acyl-Beta-D-Glucuronide => D-glucuronate + H+ + Repaglinide | cytosol | - | 868168.3.1928_56.peg | -
RPN_104557_CB_GLC_GLCAASE: SKF 104557 Carbamyl Glucuronide beta-glucuronidase | H2O + SKF 104557 Carbamyl Glucuronide => CO2 + D-glucuronate + H+ + SKF 104557 (N-Despropyl Ropinirole) | cytosol | - | 868168.3.1928_56.peg | -
RPN_96990_GLC_GLCAASE: SKF 96990 Glucuronide beta-glucuronidase | H2O + SKF 96990 Glucuronide => D-glucuronate + SKF 96990 | cytosol | - | 868168.3.1928_56.peg | -
RPN_OH_GLC_GLCAASE: SKF 89124 Glucuronide beta-glucuronidase | H2O + SKF 89124 Glucuronide => D-glucuronate + Hydroxy Ropinirole | cytosol | - | 868168.3.1928_56.peg | -
RSVGLUC_GLCAASE: rosuvastatin-glucuronide beta-glucuronidase | 2 H2O + rosuvastatin-glucuronide => 2 D-glucuronate + 2 H+ + rosuvastatin | cytosol | - | 868168.3.1928_56.peg | -
R_6OH_WARF_GLC_GLCAASE: R-6-Hydroxywarfarin Glucuronate beta-glucuronidase | R-6-Hydroxywarfarin Glucuronate + H2O => R-6-Hydroxywarfarin + D-glucuronate + 2 H+ | cytosol | - | 868168.3.1928_56.peg | -
R_7OH_WARF_GLC_GLCAASE: R-7-Hydroxy Warfarin Glucuronate beta-glucuronidase | R-7-Hydroxy Warfarin Glucuronate + H2O => R-7-Hydroxywarfarin + D-glucuronate + 2 H+ | cytosol | - | 868168.3.1928_56.peg | -
R_8OH_WARF_GLC_GLCAASE: R-8-Hydroxywarfarin Glucuronate beta-glucuronidase | R-8-Hydroxywarfarin Glucuronate + H2O => R-8-Hydroxywarfarin + D-glucuronate + 2 H+ | cytosol | - | 868168.3.1928_56.peg | -
SCH_488128_GLCAASE: SCH 488128 beta-glucuronidase | H2O + SCH 488128 => Ezetimibe + D-glucuronate | cytosol | - | 868168.3.1928_56.peg | -
SCH_57871_GLC_GLCAASE: SCH 57871 Glucuronide beta-glucuronidase | H2O + SCH 57871 Glucuronide => D-glucuronate + SCH 57871 | cytosol | - | 868168.3.1928_56.peg | -
SELRdmqpp: Selenate reductase (2-demethylmenaquinone), periplasmatic | 2-Demethylmenaquinol 8 [cytosol] + selenate [periplasm] => 2-Demethylmenaquinone 8 [cytosol] + H2O [periplasm] + selenite [periplasm] | several | - | - | -
SELRmqpp: Selenate reductase (Menaquinol), periplasmatic | Menaquinol 8 [cytosol] + selenate [periplasm] => H2O [periplasm] + Menaquinone 8 [cytosol] + selenite [periplasm] | several | - | - | -
SFND_1689_GLC_GLCAASE: Nw 1689 Acyl Glucuronide beta-glucuronidase | H2O + Nw 1689 Acyl Glucuronide => D-glucuronate + H+ + Nw 1689 (N-Dealkylated Safinamide) | cytosol | - | 868168.3.1928_56.peg | -
SFTZ_GLC_GLCAASE: Sulfathiazole Glucuronide beta-glucuronidase | H2O + Sulfathiazole Glucuronide => D-glucuronate + Sulfathiazole | cytosol | - | 868168.3.1928_56.peg | -
SIMVGLUC_GLCAASE: simvastatin-acyl-glucuronide beta-glucuronidase | H2O + simvastatin-acyl-glucuronide => D-glucuronate + H+ + simvastatin dihydroxy acid form | cytosol | - | 868168.3.1928_56.peg | -
SMAP_GLC_GLCAASE: 2-Sulfamoylacetylphenol Glucuronide beta-glucuronidase | H2O + 2-Sulfamoylacetylphenol Glucuronide => D-glucuronate + H+ + 2-Sulfamoylacetylphenol | cytosol | - | 868168.3.1928_56.peg | -
SN38G_GLCAASE: SN38 glucuronide beta-glucuronidase | H2O + SN38 glucuronide => D-glucuronate + H+ + SN-38 | cytosol | - | 868168.3.1928_56.peg | -
SPZ_GLC_GLCAASE: Sulfinpyrazone Glucuronide beta-glucuronidase | H2O + Sulfinpyrazone Glucuronide => D-glucuronate + Sulfinpyrazone | cytosol | - | 868168.3.1928_56.peg | -
SPZ_SFN_GLC_GLCAASE: Sulfinpyrazone Sulfone Glucuronide beta-glucuronidase | H2O + Sulfinpyrazone Sulfone Glucuronide => D-glucuronate + Sulfinpyrazone Sulfone | cytosol | - | 868168.3.1928_56.peg | -
STG_M3_GLCAASE: Sitagliptin M3 (Ether Glucuronide Conjugate Of A Hydroxylated Derivative) beta-glucuronidase | H2O + Sitagliptin M3 (Ether Glucuronide Conjugate Of A Hydroxylated Derivative) => D-glucuronate + Sitagliptin | cytosol | - | 868168.3.1928_56.peg | -
STG_M4_GLCAASE: Sitagliptin M4 (N-Carbomyl Glucuronide Conjugate) beta-glucuronidase | H2O + H+ + Sitagliptin M4 (N-Carbomyl Glucuronide Conjugate) => CO2 + D-glucuronate + Sitagliptin | cytosol | - | 868168.3.1928_56.peg | -
S_4OH_WARF_GLC_GLCAASE: S-4-Hydroxywarfarin Glucuronate beta-glucuronidase | S-4-Hydroxywarfarin Glucuronate + H2O => S-4-Hydroxywarfarin + D-glucuronate + 2 H+ | cytosol | - | 868168.3.1928_56.peg | -
S_6OH_WARF_GLC_GLCAASE: S-6-Hydroxywarfarin Glucuronate beta-glucuronidase | S-6-Hydroxywarfarin Glucuronate + H2O => S-6-Hydroxywarfarin + D-glucuronate + 2 H+ | cytosol | - | 868168.3.1928_56.peg | -
TAT_GLCAASE: N-(2-Methyl-3-Chlorophenyl)-Anthranilic Acid beta-glucuronidase | H2O + N-(2-Methyl-3-Chlorophenyl)-Anthranilic Acid => D-glucuronate + H+ + Tolfenamic Acid | cytosol | - | 868168.3.1928_56.peg | -
TGZ_GLC_GLCAASE: Troglitazone Glucuronide beta-glucuronidase | H2O + Troglitazone Glucuronide => D-glucuronate + Troglitazone | cytosol | - | 868168.3.1928_56.peg | -
THD2pp: NAD(P) transhydrogenase, periplasmatic | 2 H+ [periplasm] + NADH [cytosol] + NADP+ [cytosol] => 2 H+ [cytosol] + NAD+ [cytosol] + NADPH [cytosol] | several | 1.6.1.1 | - | -
TLF_A_M1_GLCAASE: N-(2-Hydroxymethyl-3-Chlorophenyl)-Anthranilic Acid beta-glucuronidase | H2O + N-(2-Hydroxymethyl-3-Chlorophenyl)-Anthranilic Acid => D-glucuronate + H+ + Tolfenamic Acid 2 | cytosol | - | 868168.3.1928_56.peg | -
TLF_A_M2_GLCAASE: N-(2-Hydroxymethyl-3-Chloro-4-Hydroxyphenyl)-Anthranilic Acid beta-glucuronidase | H2O + N-(2-Hydroxymethyl-3-Chloro-4-Hydroxyphenyl)-Anthranilic Acid => D-glucuronate + H+ + Tolfenamic Acid 2A | cytosol | - | 868168.3.1928_56.peg | -
TLF_A_M3_GLCAASE: N-(2-Formyl-3-Chlorophenyl) Anthranilic Acid beta-glucuronidase | H2O + N-(2-Formyl-3-Chlorophenyl) Anthranilic Acid => D-glucuronate + H+ + Tolfenamic Acid 3 | cytosol | - | 868168.3.1928_56.peg | -
TLF_A_M4A_GLCAASE: Tolfenamic Acid M4A beta-glucuronidase | H2O + Tolfenamic Acid M4A => D-glucuronate + H+ + Tolfenamic Acid 1A | cytosol | - | 868168.3.1928_56.peg | -
TLF_A_M4_GLCAASE: N-(2-Methyl-3- Chloro-4-Hydroxyphenyl)-Anthranilic Acid beta-glucuronidase | H2O + N-(2-Methyl-3- Chloro-4-Hydroxyphenyl)-Anthranilic Acid => D-glucuronate + H+ + Tolfenamic Acid 1A | cytosol | - | 868168.3.1928_56.peg | -
TLF_A_M5A_GLCAASE: Tolfenamic Acid M5A beta-glucuronidase | H2O + Tolfenamic Acid M5A => D-glucuronate + Tolfenamic Acid 1B | cytosol | - | 868168.3.1928_56.peg | -
TLF_A_M5B_GLCAASE: Tolfenamic Acid M5B beta-glucuronidase | H2O + Tolfenamic Acid M5B => D-glucuronate + N-(2-Methyl-3-Chloro-5-Hydroxyphenyl)-Anthranilic Acid | cytosol | - | 868168.3.1928_56.peg | -
TLF_A_M5_GLCAASE: N-(2-Methyl-3-Chloro-5-Hydroxyphenyl)-Anthranilic Acid beta-glucuronidase | H2O + N-(2-Methyl-3-Chloro-5-Hydroxyphenyl)-Anthranilic Acid => D-glucuronate + H+ + Tolfenamic Acid 1B | cytosol | - | 868168.3.1928_56.peg | -
TLF_A_M6_GLCAASE: N-(2-Carboxy-3-Chlorophenyl)-Anthranilic Acid beta-glucuronidase | H2O + N-(2-Carboxy-3-Chlorophenyl)-Anthranilic Acid => D-glucuronate + H+ + Tolfenamic Acid 4 | cytosol | - | 868168.3.1928_56.peg | -
TLF_A_M9_GLCAASE: N-(2-Methyl-3-Chloro-4-Metoxyphenyl)-Anthranilic Acid beta-glucuronidase | H2O + N-(2-Methyl-3-Chloro-4-Metoxyphenyl)-Anthranilic Acid => D-glucuronate + H+ + Tolfenamic Acid 1X | cytosol | - | 868168.3.1928_56.peg | -
TLMS_GLC_GLCAASE: Telmisartan Glucuronide beta-glucuronidase | H2O + Telmisartan Glucuronide => D-glucuronate + H+ + Telmisartan | cytosol | - | 868168.3.1928_56.peg | -
TOLCP_AC_GLC_GLCAASE: Tolcapone N-Acetyl Amino Glucuronide beta-glucuronidase | H2O + Tolcapone N-Acetyl Amino Glucuronide => D-glucuronate + Tolcapone N-Acetyl Amino Metabolite | cytosol | - | 868168.3.1928_56.peg | -
TOLCP_AM_GLC_GLCAASE: Tolcapone Amine Glucuronide beta-glucuronidase | H2O + Tolcapone Amine Glucuronide => D-glucuronate + Tolcapone Amine Derivative | cytosol | - | 868168.3.1928_56.peg | -
TOLCP_GLC_GLCAASE: Tolcapone 3-Beta-D-Glucuronide beta-glucuronidase | H2O + Tolcapone 3-Beta-D-Glucuronide => D-glucuronate + Tolcapone | cytosol | - | 868168.3.1928_56.peg | -
TPNO_1GLC_4G_GLCAASE: Tempol 1-O-Glucuronide And 4-O-Glucoside beta-glucuronidase | H2O + Tempol 1-O-Glucuronide And 4-O-Glucoside => D-glucuronate + H+ + Tempol 4-O-Glucoside | cytosol | - | 868168.3.1928_56.peg | -
TPNO_4GLC_GLCAASE: Tempol 4-O-Glucuronide beta-glucuronidase | H2O + Tempol 4-O-Glucuronide => D-glucuronate + H+ + Tempol Hydroxylamine | cytosol | - | 868168.3.1928_56.peg | -
TSACMGLUC_GLCAASE: thiomethyl-sulphoxide-acetaminophen-glucuronide beta-glucuronidase | H2O + thiomethyl-sulphoxide-acetaminophen-glucuronide => D-glucuronate + thiomethyl-sulphoxide-conjugate-acetaminophen | cytosol | - | 868168.3.1928_56.peg | -
ELTR_M3_GLCAASE: Eltrombopag M3 (Glucuronide Conjugate) beta-glucuronidase | 2 S-Adenosyl-L-homocysteine + Eltrombopag M3 (Glucuronide Conjugate) + 4 H+ + 2 NADH => 2 S-Adenosyl-L-methionine + D-glucuronate + 2 NAD+ + Sb-611855 (Intermediate Of M3) | cytosol | - | 868168.3.1928_56.peg | -
GLC3MEACP_GLCAASE: glucuronide-conjugate of 3-methoxy-acetaminophen beta-glucuronidase | S-Adenosyl-L-methionine + glucuronide-conjugate of 3-methoxy-acetaminophen + H2O => 3-methoxy-acetaminophen + S-Adenosyl-L-homocysteine + D-glucuronate + H+ | cytosol | - | 868168.3.1928_56.peg | -

Genes: 868168.3.1928_56.peg, 868168.3.2559_36.peg, 868168.3.1738_48.peg, 868168.3.573.peg